AGORA2 Mycobacterium avium subsp avium ATCC 25291: Drug metabolism
Organism: Mycobacterium avium subsp avium ATCC 25291
6 reactions and 4 genes.
Reactions are grouped by the subsystem they have in other AGORA2 strains.

1. 5-aminosalicylic acid acetylation
   5-Aminosalicylic Acid (Mesalamine) + Acetyl-CoA -> N-Acetyl-5-Aminosalicylic Acid + CoA  (cytoplasm)
   Genes: 553481.3.498_47.peg

2. Chloramphenicol Microbiota nitroreduction
   Chloramphenicol + H+ + NADPH <-> H2O + NADP+ + Nitrosochloramphenicol  (cytoplasm)
   Genes: 553481.3.1664.peg or 553481.3.767.peg

3. Clonazepam Microbiota nitroreduction
   Clonazepam + 3 H+ + 3 NADPH <-> 7-Aminoclonazepam + 2 H2O + 3 NADP+  (cytoplasm)
   Genes: 553481.3.1664.peg or 553481.3.767.peg

4. Cytidine Deaminase (Gemcitabine)
   Gemcitabine + H2O + H+ -> 2,2-Difluorodeoxyuridine + Ammonium  (cytoplasm)
   Genes: 553481.3.3691.peg

5. 5-aminosalicylic acid acetylation
   Acetyl-CoA + Isoniazid <-> N-Acetylisoniazid + CoA  (cytoplasm)
   Genes: 553481.3.498_47.peg

6. Nitrazepam Microbiota nitroreduction
   3 H+ + 3 NADPH + Nitrazepam, Benzalin, Neozepam <-> 7-Amino Nitrozepam + 2 H2O + 3 NADP+  (cytoplasm)
   Genes: 553481.3.1664.peg or 553481.3.767.peg

Genes: 553481.3.498_47.peg, 553481.3.1664.peg, 553481.3.767.peg, 553481.3.3691.peg